Porphyrin metabolism - Staphylococcus aureus subsp. aureus ST398 (MRSA)
KEGG pathway sug00860
Organism: Staphylococcus aureus subsp. aureus ST398 (MRSA) (Prokaryotes > Bacteria > Bacilli > Staphylococcus)
Genes are placed on KEGG's reference pathway by orthology. The organism may not use every step.
Class: Metabolism > Metabolism of cofactors and vitamins

Porphyrins are a group of chemical compounds with the backbone ring structure consisting of four linked pyrrole units. Metal complexes of porphyrins, as well as those of corrinoids with the one-carbon shorter ring structure, play important biological roles. They include iron-containing heme, magnesium-containing chlorophyll, nickel-containing coenzyme F430 and cobalt-containing cobamide (such as vitamin B12 coenzyme) as shown in this map.

[Heme biosynthesis, bacteria, glutamyl-tRNA => coproporphyrin III => heme (module M00926, complete in this genome)]
(1) L-Glutamyl-tRNA(Glu) => (S)-4-Amino-5-oxopentanoate. L-Glutamyl-tRNA(Glu) + NADPH + H+ <=> (S)-4-Amino-5-oxopentanoate + tRNA(Glu) + NADP+ (R04109, EC 1.2.1.70). Catalysed by glutamyl-tRNA reductase: hemA (SAPIG1727).
(2) (S)-4-Amino-5-oxopentanoate => 5-Aminolevulinate. 5-Aminolevulinate <=> (S)-4-Amino-5-oxopentanoate (R02272, EC 5.4.3.8). Catalysed by glutamate-1-semialdehyde 2,1-aminomutase: hemL (SAPIG1722), hemL (SAPIG1957).
(3) 5-Aminolevulinate => Porphobilinogen. 2 5-Aminolevulinate <=> Porphobilinogen + 2 H2O (R00036, EC 4.2.1.24). Catalysed by porphobilinogen synthase: hemB (SAPIG1723).
(4) Porphobilinogen => Hydroxymethylbilane. 4 Porphobilinogen + H2O <=> Hydroxymethylbilane + 4 Ammonia (R00084, EC 2.5.1.61). Catalysed by hydroxymethylbilane synthase: hemC (SAPIG1725).
(5) Hydroxymethylbilane => Uroporphyrinogen III. Hydroxymethylbilane <=> Uroporphyrinogen III + H2O (R03165, EC 4.2.1.75). Catalysed by uroporphyrinogen-III synthase: hemD (SAPIG1724).
(6) Uroporphyrinogen III => Coproporphyrinogen III. Uroporphyrinogen III <=> Coproporphyrinogen III + 4 CO2 (R03197, EC 4.1.1.37). Catalysed by uroporphyrinogen decarboxylase: hemE (SAPIG1899).
(7) Coproporphyrinogen III => Coproporphyrin III. Coproporphyrinogen III + 3 Oxygen <=> Coproporphyrin III + 3 Hydrogen peroxide (R04178, EC 1.3.3.15). Catalysed by protoporphyrinogen/coproporphyrinogen III oxidase: hemG (SAPIG1897).
(8) Coproporphyrin III => Fe-coproporphyrin III. Fe-coproporphyrin III + 2 H+ <=> Coproporphyrin III + Fe2+ (R11329, EC 4.99.1.9). Catalysed by protoporphyrin/coproporphyrin ferrochelatase: hemH (SAPIG1898).
(9) Fe-coproporphyrin III => Heme. Fe-coproporphyrin III + 2 Hydrogen peroxide <=> Heme + 2 CO2 + 4 H2O (R11522, EC 1.3.98.5). Catalysed by hydrogen peroxide-dependent heme synthase: SAPIG0661.

[Heme biosynthesis, plants and bacteria, glutamate => heme (module M00121, partly present)]
(1) L-Glutamate => L-Glutamyl-tRNA(Glu). Reaction R05578. No gene is listed for this step.
(2) L-Glutamyl-tRNA(Glu) => (S)-4-Amino-5-oxopentanoate. Reaction R04109 (hemA), as in step 1 of module M00926.
(3) (S)-4-Amino-5-oxopentanoate => 5-Aminolevulinate. Reaction R02272 (hemL), as in step 2 of module M00926.
(4) 5-Aminolevulinate => Porphobilinogen. Reaction R00036 (hemB), as in step 3 of module M00926.
(5) Porphobilinogen => Hydroxymethylbilane. Reaction R00084 (hemC), as in step 4 of module M00926.
(6) Hydroxymethylbilane => Uroporphyrinogen III. Reaction R03165 (hemD), as in step 5 of module M00926.
(7) Uroporphyrinogen III => Coproporphyrinogen III. Reaction R03197 (hemE), as in step 6 of module M00926.
(8) Coproporphyrinogen III => Protoporphyrinogen IX. Reaction R03220 or R06895. No gene is listed for this step.
(9) Protoporphyrinogen IX => Protoporphyrin. Protoporphyrinogen IX + 3 Oxygen <=> Protoporphyrin + 3 Hydrogen peroxide (R03222, EC 1.3.3.4). Catalysed by protoporphyrinogen/coproporphyrinogen III oxidase: hemG.
(10) Protoporphyrin => Heme. Protoporphyrin + Fe2+ <=> Heme + 2 H+ (R00310, EC 4.98.1.1). Catalysed by protoporphyrin/coproporphyrin ferrochelatase: hemH.

[Siroheme biosynthesis, glutamyl-tRNA => siroheme (module M00846, partly present)]
(1) L-Glutamyl-tRNA(Glu) => (S)-4-Amino-5-oxopentanoate. Reaction R04109 (hemA), as in step 1 of module M00926.
(2) (S)-4-Amino-5-oxopentanoate => 5-Aminolevulinate. Reaction R02272 (hemL), as in step 2 of module M00926.
(3) 5-Aminolevulinate => Porphobilinogen. Reaction R00036 (hemB), as in step 3 of module M00926.
(4) Porphobilinogen => Hydroxymethylbilane. Reaction R00084 (hemC), as in step 4 of module M00926.
(5) Hydroxymethylbilane => Uroporphyrinogen III. Reaction R03165 (hemD), as in step 5 of module M00926.
(6) Uroporphyrinogen III => Precorrin 2. 2 S-Adenosyl-L-methionine + Uroporphyrinogen III <=> 2 S-Adenosyl-L-homocysteine + Precorrin 2 (R03194, EC 2.1.1.107). Catalysed by uroporphyrin-III C-methyltransferase: cobA (SAPIG2451).
(7) Precorrin 2 => Sirohydrochlorin. Precorrin 2 + NAD+ <=> Sirohydrochlorin + NADH + H+ (R03947, EC 1.3.1.76). Catalysed by precorrin-2 dehydrogenase: SAPIG2667.
(8) Sirohydrochlorin => Siroheme. Reaction R02864. No gene is listed for this step.

[Further reactions]
  Uroporphyrinogen I => Coproporphyrinogen I. Uroporphyrinogen I <=> Coproporphyrinogen I + 4 CO2 (R04972, EC 4.1.1.37). Catalysed by uroporphyrinogen decarboxylase: hemE.
  Heme => Heme O. Heme + H2O + trans,trans-Farnesyl diphosphate <=> Heme O + Diphosphate (R07411, EC 2.5.1.141). Catalysed by heme o synthase: cyoE (SAPIG1113).
  Heme O => Heme A. Heme O + H2O + 2 Acceptor <=> Heme A + 2 Reduced acceptor (R07412, EC 1.17.99.9). Catalysed by heme a synthase: SAPIG1112.
  Heme => 5-Oxo-delta-bilirubin + Fe2+. Heme + 5 Reduced acceptor + 4 Oxygen <=> 5-Oxo-delta-bilirubin + Fe2+ + Formaldehyde + 5 Acceptor + 4 H2O (R10468, EC 1.14.99.48). Catalysed by heme oxygenase (staphylobilin-producing): SAPIG0179, SAPIG1132.

[Compounds on the reference map, across all species]
L-Glutamate; Heme; Glycine; L-Threonine; Cobamide coenzyme; 5-Aminolevulinate; Bilirubin; Biliverdin; Cytochrome c; Cob(II)alamin; Siroheme; Cob(I)alamin; Porphobilinogen; Aquacob(III)alamin; Hydroxymethylbilane; Uroporphyrinogen III; Protoporphyrinogen IX; Hemoglobin; Chlorophyllide; Protoporphyrin; Precorrin 2; Uroporphyrin III; 4,5-Dioxopentanoate; Cyanocobalamin; Protochlorophyllide; L-Glutamyl-tRNA(Glu); Transferrin[Fe(II)]2; Dimethylbenzimidazole; Transferrin[Fe(III)]2; (R)-1-Aminopropan-2-ol; Coproporphyrinogen III; Aminoimidazole ribotide; Magnesium protoporphyrin; (S)-4-Amino-5-oxopentanoate; D-1-Aminopropan-2-ol O-phosphate; Magnesium protoporphyrin monomethyl ester; N1-(5-Phospho-alpha-D-ribosyl)-5,6-dimethylbenzimidazole; Chlorophyll a; Chlorophyll b; Uroporphyrinogen I; Uroporphyrin I; Coproporphyrinogen I; Coproporphyrin I; Coproporphyrin III; Precorrin 3A; Cobyrinate; Cobinamide; alpha-Ribazole; Coenzyme F430; Sirohydrochlorin; Apoferritin; Apotransferrin; Oxyhemoglobin; Myoglobin; Cytochrome a; Catalase; Peroxidase; (3Z)-Phycocyanobilin; Bilirubin beta-diglucuronide; L-Urobilinogen; I-Urobilinogen; D-Urobilinogen; L-Urobilin; Urobilin; D-Urobilin; Pheophytin a; Bacteriopheophytin; (3Z)-Phycoerythrobilin; (3Z)-Phytochromobilin; Precorrin 6Y; Precorrin 6X; Hydrogenobyrinate; Precorrin 3B; Precorrin 4; Precorrin 8X; Precorrin 5; Hydrogenobyrinate a,c diamide; Cob(II)yrinate a,c diamide; Cob(I)yrinate a,c diamide; Adenosyl cobyrinate a,c diamide; Adenosyl cobyrinate hexaamide; Adenosyl cobinamide; Adenosyl cobinamide phosphate; Adenosine-GDP-cobinamide; Bacteriochlorophyll a; Bacteriochlorophyll b; Cobalt-sirohydrochlorin; Cobalt-precorrin 4; Cobalt-precorrin 6; Cobalt-dihydro-precorrin 6; Cobalt-precorrin 8; 15,16-Dihydrobiliverdin; 13(1)-Hydroxy-magnesium-protoporphyrin IX 13-monomethyl ester; 13(1)-Oxo-magnesium-protoporphyrin IX 13-monomethyl ester; Divinylprotochlorophyllide; Divinyl chlorophyllide a; Divinylchlorophyll a; Zn-Bacteriochlorophyll a; L-Threonine O-3-phosphate; Fe2+; Fe3+; Heme A; Heme O; Cobalt-precorrin 5A; Cobalt-precorrin 5B; Cobalt-precorrin 7; 7(1)-Hydroxychlorophyllide a; Chlorophyllide b; Cobalt-factor III; Pheophorbide a; Red chlorophyll catabolite; Pyropheophorbide a; Primary fluorescent chlorophyll catabolite; 7(1)-Hydroxychlorophyll a; 3-Vinylbacteriochlorophyllide a; 3-Hydroxyethylbacteriochlorophyllide a; 3-Hydroxyethylchlorophyllide a; Bacteriochlorophyllide a; Bacteriochlorophyllide b; 8-Ethyl-12-methyl-3-vinylbacteriochlorophyllide d; Bacteriochlorophyllide d; Bacteriochlorophyllide c; Bacteriochlorophyll d; Bacteriochlorophyll c; Ferritin; 5-Oxo-delta-bilirubin; Geranylgeranyl bacteriochlorophyllide a; Fe-coproporphyrin III; 8,12-Diethyl-3-vinylbacteriochlorophyllide d; 12-Ethyl-8-propyl-3-vinylbacteriochlorophyllide d; 12-Ethyl-8-isobutyl-3-vinylbacteriochlorophyllide d; 8-Ethyl-12-methylbacteriochlorophyllide d; 8,12-Diethylbacteriochlorophyllide d; 12-Ethyl-8-propylbacteriochlorophyllide d; 12-Ethyl-8-isobutylbacteriochlorophyllide d; Geranylgeranyl bacteriochlorophyllide b; Nickel-sirohydrochlorin; Nickel-sirohydrochlorin a,c-diamide; 15,17(3)-Seco-F430-17(3)-acid; Bacteriochlorophyllide e; Biliverdin-IX-delta; Biliverdin-IX-beta; 5-Hydroxybenzimidazole; 12,18-Didecarboxysiroheme; Dihydro-heme d1; Heme d1; 5-Methoxybenzimidazole; 5-Methoxy-6-methylbenzimidazole

[Modules complete in this genome]
  Heme biosynthesis, bacteria, glutamyl-tRNA => coproporphyrin III => heme (M00926)

[Related pathways]
  Purine metabolism; Alanine, aspartate and glutamate metabolism; Glycine, serine and threonine metabolism; Riboflavin metabolism
